Nitrogen metabolism in an organism or community that the file does not name
Subsystem of Tepidimicrobiaceae_MAG_02__testmultiplegenomes_RAST_fbamodel_SEED_model (TheMEMOLab/SalmonMicrobialGenomeAtlas_SMGA), a genome-scale metabolic model of an organism or community that the file does not name. It holds 5 reactions and 4 genes.
The model file names no subsystems; reactions are grouped by the subsystem or pathway that their identifiers have in BiGG, VMH, KEGG or MetaCyc, so a group may be only a fragment of its pathway.

1. nitrous oxide NAD plus oxidoreductase, EC 1.7.1.14
   NADH + H+ + 2 NO -> H2O + NAD + Nitrous oxide  (cytosol_0)
   Genes: Tepidimicrobiaceae_MAG_02__testmultiplegenomes.RAST.CDS.1431 or Tepidimicrobiaceae_MAG_02__testmultiplegenomes.RAST.CDS.1430

2. ammonium-hydroxide:NADP+ oxidoreductase, EC 1.6.6.-, 1.7.1.15, 1.7.1.4
   3 NADH + 5 H+ + Nitrite -> 2 H2O + 3 NAD + NH3  (cytosol_0)
   Genes: Tepidimicrobiaceae_MAG_02__testmultiplegenomes.RAST.CDS.1411

3. Nitrite reductase NADPH, EC 1.7.1.4
   3 NADPH + 5 H+ + Nitrite -> 2 H2O + 3 NADP + NH3  (cytosol_0)
   Genes: Tepidimicrobiaceae_MAG_02__testmultiplegenomes.RAST.CDS.1411

4. carbamate hydro-lyase, EC 3.5.1.110, 4.2.1.104
   2 H+ + Carbamate -> CO2 + NH3  (cytosol_0)
   Genes: unknown gene

5. ammonia NAD plus oxidoreductase, EC 1.7.1.10, 1.7.99.1
   H2O + NAD + NH3 <-> NADH + 2 H+ + Hydroxylamine  (cytosol_0)
   Genes: Tepidimicrobiaceae_MAG_02__testmultiplegenomes.RAST.CDS.664